Organism: Mus musculus
Category: Metabolic
Propagated by homology from PW035424

## Reactions among these elements
1. Dihydroxyacetone phosphate + NADH => Glycerol 3-phosphate + NAD; enzyme: Glycerol-3-phosphate dehydrogenase [NAD(+)], cytoplasmic (Gpd1)
2. Eicosadienoyl-CoA + Glycerol 3-phosphate => Coenzyme A + LysoPA(20:2(11Z,14Z)/0:0); enzyme: Glycerol-3-phosphate acyltransferase (Gpam)
3. LysoPA(20:2(11Z,14Z)/0:0) + Myristoleoyl-CoA => Coenzyme A + PA(20:2(11Z,14Z)/14:1(9Z)); enzyme: 1-Acyl-sn-glycerol-3-phosphate acyltransferase
4. PA(20:2(11Z,14Z)/14:1(9Z)) + Water => DG(20:2(11Z,14Z)/14:1(9Z)/0:0) + Phosphate; enzyme: Phosphatidate phosphatase
5. DG(20:2(11Z,14Z)/14:1(9Z)/0:0) + Eicosadienoyl-CoA => TG(20:2(11Z,14Z)/14:1(9Z)/20:2(11Z,14Z)) + Coenzyme A; enzyme: Diacylglycerol O-acyltransferase

## Proteins
Glycerol-3-phosphate dehydrogenase [NAD(+)], cytoplasmic (Gpd1, P13707); Glycerol-3-phosphate dehydrogenase [NAD(+)], cytoplasmic (Gpd1, Q5DTS5); Glycerol-3-phosphate acyltransferase; 1-acyl-sn-glycerol-3-phosphate acyltransferase

## Genes in the diagram
Gpam, Agpat1, Lpin1, Dgat1

## Metabolites
Coenzyme A; DG(20:2(11Z,14Z)/14:1(9Z)/0:0); Dihydroxyacetone phosphate; Eicosadienoyl-CoA; Glycerol 3-phosphate; Hydrogen Ion; LysoPA(20:2(11Z,14Z)/0:0); Myristoleoyl-CoA; NAD; NADH; PA(20:2(11Z,14Z)/14:1(9Z)); Phosphate; TG(20:2(11Z,14Z)/14:1(9Z)/20:2(11Z,14Z)); Water

## Description
A triglyceride (TG, triacylglycerol, TAG, or triacylglyceride) is an ester derived from glycerol and three fatty acids. Triglycerides are the main constituents of body fat in humans and other animals, as well as vegetable fat. They are also present in the blood to enable the bidirectional transference of adipose fat and blood glucose from the liver, and are a major component of human skin oils. (Wikipedia) De novo biosynthesis of triglycerides is also known as the phosphatidic acid pathway, and it is mainly associated with the liver and adipose tissue. All membrane-localized enzymes are coloured dark green in the image. First, dihydroxyacetone phosphate (or glycerone phosphate) from glycolysis is used by the cytosolic enzyme glycerol-3-phosphate dehydrogenase [NAD(+)] to synthesize sn-glycerol 3-phosphate. Second, the mitochondrial outer membrane enzyme glycerol-3-phosphate acyltransferase esterifies an acyl-group to the sn-1 position of sn-glycerol 3-phosphate to form 1-acyl-sn-glycerol 3-phosphate (lysophosphatidic acid or LPA). The next three steps are localized to the endoplasmic reticulum membrane. The enzyme 1-acyl-sn-glycerol-3-phosphate acyltransferase converts LPA into phosphatidic acid (1,2-diacyl-sn-glycerol 3-phosphate) by esterifying an acyl-group to the sn-2 position of the glycerol backbone. Next, magnesium-dependent phosphatidate phosphatase catalyzes the conversion of phosphatidic acid into diacylglycerol. Last, the enzyme diacylglycerol O-acyltransferase synthesizes triacylglycerol from diacylglycerol and a fatty acyl-CoA.

Pathway: De Novo Triacylglycerol Biosynthesis TG(20:2(11Z,14Z)/14:1(9Z)/20:2(11Z,14Z)) (PW142673)